ST32113_grampos_2022gapclosed (jeremymchacon/comets_protocols): NAD Metabolism
Organism: an organism or community that the file does not name
4 reactions and 3 genes.
The model file names no subsystems; reactions are grouped by the subsystem or pathway that their identifiers have in BiGG, VMH, KEGG or MetaCyc, so a group may be only a fragment of its pathway.

1. Nicotinate-mononucleotide adenylyltransferase, EC 6.3.5.1
   ATP + Deamino-NAD+ + L-Glutamine + H2O => AMP + L-Glutamate + H+ + Nicotinamide adenine dinucleotide + Diphosphate  (cytosol)
   Genes: G_ST2845495027 or ST2845496029

2. Nicotinamide ribonucleotide phosphohydrolase, EC 3.1.3.5
   H2O + NMN => Phosphate + N Ribosylnicotinamide C11H15N2O5  (cytosol)
   Genes: ST2845492042

3. Nicotinate D-ribonucleotide synthase (ATP), EC 2.7.1.173
   ATP + Nicotinate D-ribonucleoside => ADP + H+ + Nicotinate D-ribonucleotide  (cytosol)
   Genes: ST2845492042

4. 5'-nucleotidase, EC 3.1.3.5
   H2O + Nicotinate D-ribonucleotide => Phosphate + Nicotinate D-ribonucleoside  (cytosol)

Genes: G_ST2845495027, ST2845496029, ST2845492042